AGORA2 Lactobacillus plantarum UCMA 3037: Valine, leucine, and isoleucine metabolism
Organism: Lactobacillus plantarum UCMA 3037
9 reactions and 6 genes.
Reactions are grouped by the subsystem they have in other AGORA2 strains.

- H+ + 2 Pyruvate => (S)-2-Acetolactate + CO2 in the cytoplasm. acetolactate synthase (EC 2.2.1.6), encoded by alsS [WP_003644083.1].
- H+ + Pyruvate + Thiamine diphosphate => CO2 + Hydroxy ethyl Thiamin diphosphate in the cytoplasm. pyruvatethiamin diphosphate acetaldehydetransferase (EC 2.2.1.6), encoded by H073_RS05580 or (H073_RS09025 and H073_RS09030) or alsS [WP_003644083.1].
- 3-hydroxy-2-methylpropanoate + NAD+ => 2-methyl-3-oxopropanoate + H+ + NADH in the cytoplasm. 3 hydroxyisobutyrate dehydrogenase (EC 1.1.1.31), encoded by WP_003646595.1 or WP_003646595.1.
- 2-Oxoglutarate + L-isoleucine <=> 3-methyl-2-oxopentanoate + L-glutamate in the cytoplasm. Isoleucine Transaminase (EC 2.6.1.42), encoded by 1284223.3.1017_18.peg.
- 3-methyl-2-oxopentanoate + CoA + NAD+ => 2-methylbutanoyl-CoA(4-) + CO2 + NADH in the cytoplasm. 2-oxoisovalerate dehydrogenase (acylating; 3-methyl-2-oxopentanoate) (EC 1.2.1.25), no gene assigned.
- 2-Oxoglutarate + L-leucine <=> 4-methyl-2-oxopentanoate + L-glutamate in the cytoplasm. Leucine Transaminase (EC 2.6.1.42, 2.6.1.6, 2.6.1.67), encoded by 1284223.3.1017_18.peg.
- 4-methyl-2-oxopentanoate + CoA + NAD+ <=> CO2 + Isovaleryl-CoA + NADH in the cytoplasm. 2-oxoisovalerate dehydrogenase (acylating; 4-methyl-2-oxopentaoate) (EC 1.2.1.25), no gene assigned.
- 2-Oxoglutarate + L-valine <=> 3-methyl-2-oxobutanoate + L-glutamate in the cytoplasm. Valine Transaminase (EC 2.6.1.42, 2.6.1.6), encoded by 1284223.3.1017_18.peg.
- S-Acetyldihydrolipoamide + Thiamine diphosphate => Hydroxy ethyl Thiamin diphosphate + lipoamide in the cytoplasm. Lipoamide synthase (EC 1.2.4.1), encoded by H073_RS09030 and H073_RS09025.

Genes: alsS, H073_RS05580, H073_RS09025, H073_RS09030, WP_003646595.1, 1284223.3.1017_18.peg